Pathway: D-Amino acid metabolism - Escherichia coli O18:K1 PMV-1 (ExPEC)
KEGG pathway ecoi00470
Organism: Escherichia coli O18:K1 PMV-1 (ExPEC) (Prokaryotes > Bacteria > Enterobacteria > Escherichia)
Projected from a reference pathway through KEGG orthologs, so not all of it need apply to this organism.
Class: Metabolism > Metabolism of other amino acids

[Reactions]
* L-Arginine <=> D-Arginine (R00567, EC 5.1.1.10). Catalysed by amino-acid racemase: ygeA (ECOPMV1_03130).
* L-Alanine <=> D-Alanine (R00401, EC 5.1.1.1). Catalysed by alanine racemase: dadX (ECOPMV1_01314), alr (ECOPMV1_04493).
* D-Alanine => D-Alanyl-D-alanine. ATP + 2 D-Alanine <=> ADP + Orthophosphate + D-Alanyl-D-alanine (R01150, EC 6.3.2.4). Catalysed by D-alanine-D-alanine ligase: ddlB (ECOPMV1_00095), ddlA (ECOPMV1_00368).
* L-Glutamine <=> D-Glutamine (R00579, EC 5.1.1.10). Catalysed by amino-acid racemase: ygeA.
* D-Glutamine => D-Glutamate. D-Glutamine + H2O <=> D-Glutamate + Ammonia (R01579, EC 3.5.1.2). Catalysed by glutaminase: glsA1 (ECOPMV1_00475), glsA (ECOPMV1_01651).
* D-Glutamate => UDP-N-acetylmuramoyl-L-alanyl-D-glutamate. ATP + UDP-N-acetylmuramoyl-L-alanine + D-Glutamate <=> ADP + Orthophosphate + UDP-N-acetylmuramoyl-L-alanyl-D-glutamate (R02783, EC 6.3.2.9). Catalysed by UDP-N-acetylmuramoylalanine--D-glutamate ligase: murD (ECOPMV1_00091).
* N-Acetyl-D-glutamate <=> N-Acetyl-L-glutamate (R13097, EC 5.1.1.25). Catalysed by L-Ala-D/L-Glu epimerase / N-acetyl-D-glutamate racemase: ycjG (ECOPMV1_01521).
* L-Glutamate <=> D-Glutamate (R00260, EC 5.1.1.3). Catalysed by glutamate racemase: murI (ECOPMV1_04376).
* L-Serine <=> D-Serine (R00589, EC 5.1.1.10). Catalysed by amino-acid racemase: ygeA.
* D-Serine <=> Pyruvate. D-Serine <=> Pyruvate + Ammonia (R00221, EC 4.3.1.18). Catalysed by D-serine dehydratase: dsdA (ECOPMV1_02570).
* L-Ornithine <=> D-Ornithine (R00672, EC 5.1.1.10). Catalysed by amino-acid racemase: ygeA.
* D-Phenylalanine => Phenylpyruvate. D-Phenylalanine + H2O + Quinone <=> Phenylpyruvate + Ammonia + Hydroquinone (R01374, EC 1.4.5.1). Catalysed by D-amino-acid dehydrogenase: soxB (ECOPMV1_01313).
* L-Cysteine <=> D-Cysteine (R00903, EC 5.1.1.10). Catalysed by amino-acid racemase: ygeA.
* D-Cysteine => Pyruvate. D-Cysteine + H2O <=> Hydrogen sulfide + Ammonia + Pyruvate (R01874, EC 4.4.1.15). Catalysed by D-cysteine desulfhydrase: dcyD (ECOPMV1_02009).
* LL-2,6-Diaminoheptanedioate <=> meso-2,6-Diaminoheptanedioate (R02735, EC 5.1.1.7). Catalysed by diaminopimelate epimerase: dapF (ECOPMV1_04147).
* meso-2,6-Diaminoheptanedioate => L-Lysine. meso-2,6-Diaminoheptanedioate <=> L-Lysine + CO2 (R00451, EC 4.1.1.20). Catalysed by diaminopimelate decarboxylase: lysA (ECOPMV1_03128).
* L-Lysine <=> D-Lysine (R00460, EC 5.1.1.10). Catalysed by amino-acid racemase: ygeA.
